AGORA2 Lactobacillus casei 21 1: Fatty acid synthesis
Organism: Lactobacillus casei 21 1
103 reactions and 6 genes.
Reactions are grouped by the subsystem they have in other AGORA2 strains.

- 10-methyl-undecanoyl-ACP + H+ + Malonyl-[acyl-carrier protein] => 12-methyl-3-oxo-tridecanoyl-ACP + acyl carrier protein + CO2 in the cytoplasm. 10-methyl-undecanoyl-ACPmalonyl-[acyl-carrier-protein] C-acyltransferase (decarboxylating) (EC 2.3.1.41), encoded by LCA211_RS05000 and LCA211_RS04980. MetaNetX MNXR47572.
- 12-methyl-3-oxo-tridecanoyl-ACP + H+ + NADPH <=> 12-methyl-3-hydroxy-tridecanoyl-ACP + NADP+ in the cytoplasm. 12-methyl-3-oxo-tridecanoyl-ACPNADP+ oxidoreductase (EC 1.1.1.100), encoded by LCA211_RS01985 or LCA211_RS10315 or LCA211_RS01855. MetaNetX MNXR27700.
- 12-methyl-tridecanoyl-ACP + H+ + Malonyl-[acyl-carrier protein] => 14-methyl-3-oxo-pentadecanoyl-ACP + acyl carrier protein + CO2 in the cytoplasm. 12-methyl-tridecanoyl-ACPmalonyl-[acyl-carrier-protein] C-acyltransferase (decarboxylating) (EC 2.3.1.41), encoded by LCA211_RS04980 and LCA211_RS05000. MetaNetX MNXR47573.
- 14-methyl-3-oxo-pentadecanoyl-ACP + H+ + NADPH <=> 14-methyl-3-hydroxy-pentadecanoyl-ACP + NADP+ in the cytoplasm. 14-methyl-3-oxo-pentadecanoyl-ACPNADP+ oxidoreductase (EC 1.1.1.100), encoded by LCA211_RS10315 or LCA211_RS01985 or LCA211_RS01855. MetaNetX MNXR27704.
- 2-methylpropionyl-ACP,isobutyryl-ACP + H+ + Malonyl-[acyl-carrier protein] => 4-methyl-3-oxo-pentanoyl-ACP + acyl carrier protein + CO2 in the cytoplasm. 2-methylpropionyl-ACPmalonyl-[acyl-carrier-protein] C-acyltransferase (decarboxylating) (EC 2.3.1.41), encoded by LCA211_RS04980 and LCA211_RS05000. MetaNetX MNXR47568.
- 4-methyl-3-oxo-pentanoyl-ACP + H+ + NADPH <=> 4-methyl-3-hydroxy-pentanoyl-ACP + NADP+ in the cytoplasm. 4-methyl-3-oxo-pentanoyl-ACPNADP+ oxidoreductase (EC 1.1.1.100), encoded by LCA211_RS10315 or LCA211_RS01985 or LCA211_RS01855. MetaNetX MNXR27684.
- 3-methylbutanoyl-ACP,isovaleryl-ACP + H+ + Malonyl-[acyl-carrier protein] => 5-methyl-3-oxo-hexanoyl-ACP + acyl carrier protein + CO2 in the cytoplasm. 3-methylbutanoyl-ACPmalonyl-[acyl-carrier-protein] C-acyltransferase (decarboxylating) (EC 2.3.1.41), encoded by LCA211_RS04980 and LCA211_RS05000. MetaNetX MNXR47561.
- 5-methyl-3-oxo-hexanoyl-ACP + H+ + NADPH <=> 5-methyl-3-hydroxy-hexanoyl-ACP + NADP+ in the cytoplasm. 5-methyl-3-oxo-hexanoyl-ACPNADP+ oxidoreductase (EC 1.1.1.100), encoded by LCA211_RS01985 or LCA211_RS10315 or LCA211_RS01855. MetaNetX MNXR27659.
- 5-methyl-3-hydroxy-hexanoyl-ACP => 5-methyl-trans-hex-2-enoyl-ACP + H2O in the cytoplasm. 5-methyl-3-hydroxy-hexanoyl-ACP hydro-lyase (EC 4.2.1.59), no gene assigned. MetaNetX MNXR27660.
- 5-methyl-trans-hex-2-enoyl-ACP + H+ + NADPH => 5-methyl-hexanoyl-ACP + NADP+ in the cytoplasm. 5mthex2eACP[c][e]:nad[c]P+ oxidoreductase (A-specific) (EC 1.3.1.10), no gene assigned. MetaNetX MNXR27661.
- 5-methyl-hexanoyl-ACP + H+ + Malonyl-[acyl-carrier protein] => 7-methyl-3-oxo-octanoyl-ACP + acyl carrier protein + CO2 in the cytoplasm. 5-methyl-hexanoyl-ACPmalonyl-[acyl-carrier-protein] C-acyltransferase (decarboxylating) (EC 2.3.1.41), encoded by LCA211_RS05000 and LCA211_RS04980. MetaNetX MNXR47562.
- 7-methyl-3-oxo-octanoyl-ACP + H+ + NADPH <=> 7-methyl-3-hydroxy-octanoyl-ACP + NADP+ in the cytoplasm. 7-methyl-3-oxo-octanoyl-ACPNADP+ oxidoreductase (EC 1.1.1.100), encoded by LCA211_RS01985 or LCA211_RS10315 or LCA211_RS01855. MetaNetX MNXR27663.
- 7-methyl-3-hydroxy-octanoyl-ACP => 7-methyl-trans-oct-2-enoyl-ACP + H2O in the cytoplasm. 7-methyl-3-hydroxy-octanoyl-ACP hydro-lyase (EC 4.2.1.59), no gene assigned. MetaNetX MNXR27664.
- 7-methyl-trans-oct-2-enoyl-ACP + H+ + NADPH => 7-methyl-octanoyl-ACP + NADP+ in the cytoplasm. 7mtoct2eACP[c][e]:nad[c]P+ oxidoreductase (A-specific) (EC 1.3.1.10), no gene assigned. MetaNetX MNXR27665.
- 7-methyl-octanoyl-ACP + H+ + Malonyl-[acyl-carrier protein] => 9-methyl-3-oxo-decanoyl-ACP + acyl carrier protein + CO2 in the cytoplasm. 7-methyl-octanoyl-ACPmalonyl-[acyl-carrier-protein] C-acyltransferase (decarboxylating) (EC 2.3.1.41), encoded by LCA211_RS04980 and LCA211_RS05000. MetaNetX MNXR47563.
- 9-methyl-3-oxo-decanoyl-ACP + H+ + NADPH <=> 9-methyl-3-hydroxy-decanoyl-ACP + NADP+ in the cytoplasm. 9-methyl-3-oxo-decanoyl-ACPNADP+ oxidoreductase (EC 1.1.1.100), encoded by LCA211_RS01855 or LCA211_RS10315 or LCA211_RS01985. MetaNetX MNXR27667.
- 9-methyl-3-hydroxy-decanoyl-ACP => 9-methyl-trans-dec-2-enoyl-ACP + H2O in the cytoplasm. 9-methyl-3-hydroxy-decanoyl-ACP hydro-lyase (EC 4.2.1.59), no gene assigned. MetaNetX MNXR27668.
- 9-methyl-trans-dec-2-enoyl-ACP + H+ + NADH => 9-methyl-decanoyl-ACP + NAD+ in the cytoplasm. 9-methyl-trans-dec-2-enoyl-ACPNAD+ oxidoreductase (A-specific) (EC 1.3.1.9), no gene assigned. MetaNetX MNXR27715.
- 9-methyl-decanoyl-ACP + H+ + Malonyl-[acyl-carrier protein] => 11-methyl-3-oxo-dodecanoyl-ACP + acyl carrier protein + CO2 in the cytoplasm. 9-methyl-decanoyl-ACPmalonyl-[acyl-carrier-protein] C-acyltransferase (decarboxylating) (EC 2.3.1.41), encoded by LCA211_RS05000 and LCA211_RS04980. MetaNetX MNXR47564.
- 11-methyl-3-oxo-dodecanoyl-ACP + H+ + NADPH <=> 11-methyl-3-hydroxy-dodecanoyl-ACP + NADP+ in the cytoplasm. 11-methyl-3-oxo-dodecanoyl-ACPNADP+ oxidoreductase (EC 1.1.1.100), encoded by LCA211_RS01985 or LCA211_RS10315 or LCA211_RS01855. MetaNetX MNXR27671.
- 11-methyl-3-hydroxy-dodecanoyl-ACP => 11-methyl-trans-dodec-2-enoyl-ACP + H2O in the cytoplasm. 11-methyl-3-hydroxy-dodecanoyl-ACP hydro-lyase (EC 4.2.1.59), no gene assigned. MetaNetX MNXR27672.
- 11-methyl-trans-dodec-2-enoyl-ACP + H+ + NADH => 11-methyl-dodecanoyl-ACP + NAD+ in the cytoplasm. 11-methyl-trans-dodec-2-enoyl-ACPNAD+ oxidoreductase (A-specific) (EC 1.3.1.9), no gene assigned. MetaNetX MNXR27716.
- 11-methyl-dodecanoyl-ACP + H+ + Malonyl-[acyl-carrier protein] => 13-methyl-3-oxo-tetra-decanoyl-ACP + acyl carrier protein + CO2 in the cytoplasm. 11-methyl-dodecanoyl-ACPmalonyl-[acyl-carrier-protein] C-acyltransferase (decarboxylating) (EC 2.3.1.41), encoded by LCA211_RS04980 and LCA211_RS05000. MetaNetX MNXR47565.
- 13-methyl-3-oxo-tetra-decanoyl-ACP + H+ + NADPH <=> 13-methyl-3-hydroxy-tetra-decanoyl-ACP + NADP+ in the cytoplasm. 13-methyl-3-oxo-tetra-decanoyl-ACPNADP+ oxidoreductase (EC 1.1.1.100), encoded by LCA211_RS01985 or LCA211_RS10315 or LCA211_RS01855. MetaNetX MNXR27675.
- 13-methyl-3-hydroxy-tetra-decanoyl-ACP => 13-methyl-trans-tetra-dec-2-enoyl-ACP + H2O in the cytoplasm. 13-methyl-3-hydroxy-tetra-decanoyl-ACP hydro-lyase (EC 4.2.1.59), no gene assigned. MetaNetX MNXR27676.
- 13-methyl-trans-tetra-dec-2-enoyl-ACP + H+ + NADH => 13-methyl-tetra-decanoyl-ACP + NAD+ in the cytoplasm. 13-methyl-trans-tetra-dec-2-enoyl-ACPNAD+ oxidoreductase (A-specific) (EC 1.3.1.9), no gene assigned. MetaNetX MNXR27717.
- 13-methyl-tetra-decanoyl-ACP + H+ + Malonyl-[acyl-carrier protein] => 15-methyl-3-oxo-hexa-decanoyl-ACP + acyl carrier protein + CO2 in the cytoplasm. 13-methyl-tetra-decanoyl-ACPmalonyl-[acyl-carrier-protein] C-acyltransferase (decarboxylating) (EC 2.3.1.41), encoded by LCA211_RS05000 and LCA211_RS04980. MetaNetX MNXR47566.
- 15-methyl-3-oxo-hexa-decanoyl-ACP + H+ + NADPH <=> 15-methyl-3-hydroxy-hexa-decanoyl-ACP + NADP+ in the cytoplasm. 15-methyl-3-oxo-hexa-decanoyl-ACPNADP+ oxidoreductase (EC 1.1.1.100), encoded by LCA211_RS01985 or LCA211_RS10315 or LCA211_RS01855. MetaNetX MNXR27679.
- 15-methyl-3-hydroxy-hexa-decanoyl-ACP => 15-methyl-trans-hexa-dec-2-enoyl-ACP + H2O in the cytoplasm. 15-methyl-3-hydroxy-hexa-decanoyl-ACP hydro-lyase (EC 4.2.1.59), no gene assigned. MetaNetX MNXR27680.
- 15-methyl-trans-hexa-dec-2-enoyl-ACP + H+ + NADH => 15-methyl-hexa-decanoyl-ACP + NAD+ in the cytoplasm. 15-methyl-trans-hexa-dec-2-enoyl-ACPNAD+ oxidoreductase (A-specific) (EC 1.3.1.9), no gene assigned. MetaNetX MNXR27718.
- 2-methylbutanoyl-ACP,2-methylbutyryl-ACP + H+ + Malonyl-[acyl-carrier protein] => 4-methyl-3-oxo-hexanoyl-ACP + acyl carrier protein + CO2 in the cytoplasm. 4-methyl-3-oxo-hexanoyl-ACPmalonyl-[acyl-carrier-protein] C-acyltransferase (decarboxylating) (EC 2.3.1.41), encoded by LCA211_RS04980 and LCA211_RS05000. MetaNetX MNXR47554.
- 4-methyl-3-oxo-hexanoyl-ACP + H+ + NADPH <=> 4-methyl-3-hydroxy-hexanoyl-ACP + NADP+ in the cytoplasm. 4-methyl-3-oxo-hexanoyl-ACPNADP+ oxidoreductase (EC 1.1.1.100), encoded by LCA211_RS01985 or LCA211_RS10315 or LCA211_RS01855. MetaNetX MNXR27634.
- 4-methyl-3-hydroxy-hexanoyl-ACP => 4-methyl-trans-hex-2-enoyl-ACP + H2O in the cytoplasm. 4-methyl-3-hydroxy-hexanoyl-ACP hydro-lyase (EC 4.2.1.59), no gene assigned. MetaNetX MNXR27635.
- 4-methyl-trans-hex-2-enoyl-ACP + H+ + NADPH => 4-methyl-hexanoyl-ACP + NADP+ in the cytoplasm. 4mthex2eACP[c][e]:nad[c]P+ oxidoreductase (A-specific) (EC 1.3.1.10), no gene assigned. MetaNetX MNXR27636.
- 4-methyl-hexanoyl-ACP + H+ + Malonyl-[acyl-carrier protein] => 6-methyl-3-oxo-octanoyl-ACP + acyl carrier protein + CO2 in the cytoplasm. 4-methyl-hexanoyl-ACPmalonyl-[acyl-carrier-protein] C-acyltransferase (decarboxylating) (EC 2.3.1.41), encoded by LCA211_RS04980 and LCA211_RS05000. MetaNetX MNXR47555.
- 6-methyl-3-oxo-octanoyl-ACP + H+ + NADPH <=> 6-methyl-3-hydroxy-octanoyl-ACP + NADP+ in the cytoplasm. 6-methyl-3-oxo-octanoyl-ACPNADP+ oxidoreductase (EC 1.1.1.100), encoded by LCA211_RS01985 or LCA211_RS10315 or LCA211_RS01855. MetaNetX MNXR27638.
- 6-methyl-3-hydroxy-octanoyl-ACP => 6-methyl-trans-oct-2-enoyl-ACP + H2O in the cytoplasm. 6-methyl-3-hydroxy-octanoyl-ACP hydro-lyase (EC 4.2.1.59), no gene assigned. MetaNetX MNXR27639.
- 6-methyl-trans-oct-2-enoyl-ACP + H+ + NADH => 6-methyl-octanoyl-ACP + NAD+ in the cytoplasm. 6-methyl-trans-oct-2-enoyl-ACPNAD+ oxidoreductase (A-specific) (EC 1.3.1.9), no gene assigned. MetaNetX MNXR27708.
- 6-methyl-octanoyl-ACP + H+ + Malonyl-[acyl-carrier protein] => 8-methyl-3-oxo-decanoyl-ACP + acyl carrier protein + CO2 in the cytoplasm. 6-methyl-octanoyl-ACPmalonyl-[acyl-carrier-protein] C-acyltransferase (decarboxylating) (EC 2.3.1.41), encoded by LCA211_RS04980 and LCA211_RS05000. MetaNetX MNXR47556.
- 8-methyl-3-oxo-decanoyl-ACP + H+ + NADPH <=> 8-methyl-3-hydroxy-decanoyl-ACP + NADP+ in the cytoplasm. 8-methyl-3-oxo-decanoyl-ACPNADP+ oxidoreductase (EC 1.1.1.100), encoded by LCA211_RS01855 or LCA211_RS10315 or LCA211_RS01985. MetaNetX MNXR27642.
- 8-methyl-3-hydroxy-decanoyl-ACP => 8-methyl-trans-dec-2-enoyl-ACP + H2O in the cytoplasm. 8-methyl-3-hydroxy-decanoyl-ACP hydro-lyase (EC 4.2.1.59), no gene assigned. MetaNetX MNXR27643.
- 8-methyl-trans-dec-2-enoyl-ACP + H+ + NADH => 8-methyl-decanoyl-ACP + NAD+ in the cytoplasm. 8-methyl-trans-dec-2-enoyl-ACPNAD+ oxidoreductase (A-specific) (EC 1.3.1.9), no gene assigned. MetaNetX MNXR27709.
- 8-methyl-decanoyl-ACP + H+ + Malonyl-[acyl-carrier protein] => 10-methyl-3-oxo-dodecanoyl-ACP + acyl carrier protein + CO2 in the cytoplasm. 8-methyl-decanoyl-ACPmalonyl-[acyl-carrier-protein] C-acyltransferase (decarboxylating) (EC 2.3.1.41), encoded by LCA211_RS05000 and LCA211_RS04980. MetaNetX MNXR47557.
- 10-methyl-3-oxo-dodecanoyl-ACP + H+ + NADPH <=> 10-methyl-3-hydroxy-dodecanoyl-ACP + NADP+ in the cytoplasm. 10-methyl-3-oxo-dodecanoyl-ACPNADP+ oxidoreductase (EC 1.1.1.100), encoded by LCA211_RS10315 or LCA211_RS01985 or LCA211_RS01855. MetaNetX MNXR27646.
- 10-methyl-3-hydroxy-dodecanoyl-ACP => 10-methyl-trans-dodec-2-enoyl-ACP + H2O in the cytoplasm. 10-methyl-3-hydroxy-dodecanoyl-ACP hydro-lyase (EC 4.2.1.59), no gene assigned. MetaNetX MNXR27647.
- 10-methyl-trans-dodec-2-enoyl-ACP + H+ + NADPH => 10-methyl-dodecanoyl-ACP + NADP+ in the cytoplasm. 10mtddec2eACP[c][e]:nad[c]P+ oxidoreductase (A-specific) (EC 1.3.1.10), no gene assigned. MetaNetX MNXR27648.
- 10-methyl-dodecanoyl-ACP + H+ + Malonyl-[acyl-carrier protein] => 12-methyl-3-oxo-tetra-decanoyl-ACP + acyl carrier protein + CO2 in the cytoplasm. 10-methyl-dodecanoyl-ACPmalonyl-[acyl-carrier-protein] C-acyltransferase (decarboxylating) (EC 2.3.1.41), encoded by LCA211_RS05000 and LCA211_RS04980. MetaNetX MNXR47558.
- 12-methyl-3-oxo-tetra-decanoyl-ACP + H+ + NADPH <=> 12-methyl-3-hydroxy-tetra-decanoyl-ACP + NADP+ in the cytoplasm. 12-methyl-3-oxo-tetra-decanoyl-ACPNADP+ oxidoreductase (EC 1.1.1.100), encoded by LCA211_RS01855 or LCA211_RS10315 or LCA211_RS01985. MetaNetX MNXR27650.
- 12-methyl-3-hydroxy-tetra-decanoyl-ACP => 12-methyl-trans-tetra-dec-2-enoyl-ACP + H2O in the cytoplasm. 12-methyl-3-hydroxy-tetra-decanoyl-ACP hydro-lyase (EC 4.2.1.59), no gene assigned. MetaNetX MNXR27651.
- 12-methyl-trans-tetra-dec-2-enoyl-ACP + H+ + NADH => 12-methyl-tetra-decanoyl-ACP + NAD+ in the cytoplasm. 12-methyl-trans-tetra-dec-2-enoyl-ACPNAD+ oxidoreductase (A-specific) (EC 1.3.1.9), no gene assigned. MetaNetX MNXR27711.
- 12-methyl-tetra-decanoyl-ACP + H+ + Malonyl-[acyl-carrier protein] => 14-methyl-3-oxo-hexa-decanoyl-ACP + acyl carrier protein + CO2 in the cytoplasm. 12-methyl-tetra-decanoyl-ACPmalonyl-[acyl-carrier-protein] C-acyltransferase (decarboxylating) (EC 2.3.1.41), encoded by LCA211_RS05000 and LCA211_RS04980. MetaNetX MNXR47559.
- 14-methyl-3-oxo-hexa-decanoyl-ACP + H+ + NADPH <=> 14-methyl-3-hydroxy-hexa-decanoyl-ACP + NADP+ in the cytoplasm. 14-methyl-3-oxo-hexa-decanoyl-ACPNADP+ oxidoreductase (EC 1.1.1.100), encoded by LCA211_RS01855 or LCA211_RS10315 or LCA211_RS01985. MetaNetX MNXR27654.
- 14-methyl-3-hydroxy-hexa-decanoyl-ACP => 14-methyl-trans-hexa-dec-2-enoyl-ACP + H2O in the cytoplasm. 14-methyl-3-hydroxy-hexa-decanoyl-ACP hydro-lyase (EC 4.2.1.59), no gene assigned. MetaNetX MNXR27655.
- 14-methyl-trans-hexa-dec-2-enoyl-ACP + H+ + NADPH => 14-methyl-hexa-decanoyl-ACP + NADP+ in the cytoplasm. 14mtpalm2eACP[c][e]:nad[c]P+ oxidoreductase (A-specific) (EC 1.3.1.10), no gene assigned. MetaNetX MNXR27656.
- 4-methyl-pentanoyl-ACP + H+ + Malonyl-[acyl-carrier protein] => 6-methyl-3-oxo-heptanoyl-ACP + acyl carrier protein + CO2 in the cytoplasm. 4-methyl-pentanoyl-ACPmalonyl-[acyl-carrier-protein] C-acyltransferase (decarboxylating) (EC 2.3.1.41), encoded by LCA211_RS05000 and LCA211_RS04980. MetaNetX MNXR47569.
- 6-methyl-3-oxo-heptanoyl-ACP + H+ + NADPH <=> 6-methyl-3-hydroxy-heptanoyl-ACP + NADP+ in the cytoplasm. 6-methyl-3-oxo-heptanoyl-ACPNADP+ oxidoreductase (EC 1.1.1.100), encoded by LCA211_RS01855 or LCA211_RS10315 or LCA211_RS01985. MetaNetX MNXR27688.
- 6-methyl-heptanoyl-ACP + H+ + Malonyl-[acyl-carrier protein] => 8-methyl-3-oxo-nonanoyl-ACP + acyl carrier protein + CO2 in the cytoplasm. 6-methyl-heptanoyl-ACPmalonyl-[acyl-carrier-protein] C-acyltransferase (decarboxylating) (EC 2.3.1.41), encoded by LCA211_RS05000 and LCA211_RS04980. MetaNetX MNXR47570.
- 8-methyl-3-oxo-nonanoyl-ACP + H+ + NADPH <=> 8-methyl-3-hydroxy-nonanoyl-ACP + NADP+ in the cytoplasm. 8-methyl-3-oxo-nonanoyl-ACPNADP+ oxidoreductase (EC 1.1.1.100), encoded by LCA211_RS01985 or LCA211_RS10315 or LCA211_RS01855. MetaNetX MNXR27692.
- 8-methyl-nonanoyl-ACP + H+ + Malonyl-[acyl-carrier protein] => 10-methyl-3-oxo-undecanoyl-ACP + acyl carrier protein + CO2 in the cytoplasm. 8-methyl-nonanoyl-ACPmalonyl-[acyl-carrier-protein] C-acyltransferase (decarboxylating) (EC 2.3.1.41), encoded by LCA211_RS05000 and LCA211_RS04980. MetaNetX MNXR47571.
- 10-methyl-3-oxo-undecanoyl-ACP + H+ + NADPH <=> 10-methyl-3-hydroxy-undecanoyl-ACP + NADP+ in the cytoplasm. 10-methyl-3-oxo-undecanoyl-ACPNADP+ oxidoreductase (EC 1.1.1.100), encoded by LCA211_RS01855 or LCA211_RS10315 or LCA211_RS01985. MetaNetX MNXR27696.
- ATP + CoA + tetradecanoate (n-C14:0) => AMP + Diphosphate + Tetradecanoyl-CoA (n-C14:0CoA) in the cytoplasm. Fatty-Acid- Coenzyme A Ligase (Tetradecanoate) (EC 6.2.1.3), encoded by LCA211_RS03580.
- ATP + CoA + Hexadecanoate (n-C16:0) => AMP + Palmitoyl-CoA (n-C16:0CoA) + Diphosphate in the cytoplasm. C160 Fatty Acid Activation (EC 6.2.1.3), encoded by LCA211_RS03580.
- ATP + CoA + Hexadecenoate (n-C16:1) <=> AMP + Hexadecenoyl-CoA (n-C16:1CoA) + Diphosphate in the cytoplasm. Fatty-Acid- Coenzyme A Ligase (Hexadecenoate), encoded by LCA211_RS03580. MetaNetX MNXR99156.
- ATP + CoA + octadecanoate (n-C18:0) => AMP + Diphosphate + Stearoyl-CoA (n-C18:0CoA) in the cytoplasm. C180 Fatty Acid Activation (EC 6.2.1.3), encoded by LCA211_RS03580.
- ATP + CoA + octadecenoate (n-C18:1) => AMP + Octadecenoyl-CoA (n-C18:1CoA) + Diphosphate in the cytoplasm. C181 Fatty Acid Activation (EC 6.2.1.3), encoded by LCA211_RS03580.
- ATP + CoA + Fatty acid (Anteiso-C15:0) <=> fa4coa,Anteiso-C15:0 CoA Anteisopentadecanoyl-CoA + AMP + Diphosphate in the cytoplasm. fatty-acid--CoA ligase (ANTEISO15) (EC 6.2.1.3), encoded by LCA211_RS03580. MetaNetX MNXR27602.
- ATP + CoA + Fatty acid (Anteiso-C17:0) <=> fa12coa,Anteiso-C17:0 CoA Anteisoheptadecanoyl-CoA + AMP + Diphosphate in the cytoplasm. fatty-acid--CoA ligase (ANTEISO17) (EC 6.2.1.3), encoded by LCA211_RS03580. MetaNetX MNXR27605.
- ATP + CoA + Fatty acid (Iso-C14:0) <=> AMP + fa1coa,Iso-C14:0 CoA Isotetradecanoyl-CoA + Diphosphate in the cytoplasm. fatty-acid--CoA ligase (ISO14) (EC 6.2.1.3), encoded by LCA211_RS03580. MetaNetX MNXR27601.
- ATP + CoA + Fatty acid (Iso-C15:0) <=> AMP + fa3coa,Iso-C15:0 CoA Isopentadecanoyl-CoA + Diphosphate in the cytoplasm. fatty-acid--CoA ligase (ISO15) (EC 6.2.1.3), encoded by LCA211_RS03580. MetaNetX MNXR27603.
- ATP + CoA + Fatty acid (iso-C16:0) <=> AMP + fa6coa,Iso-C16:0 CoA Isohexadecanoyl-CoA + Diphosphate in the cytoplasm. fatty-acid--CoA ligase (ISO16) (EC 6.2.1.3), encoded by LCA211_RS03580. MetaNetX MNXR27604.
- ATP + CoA + Fatty acid (Iso-C17:0) <=> AMP + fa11coa, Iso-C17:0 CoA Isoheptadecanoyl-CoA + Diphosphate in the cytoplasm. fatty-acid--CoA ligase (ISO17) (EC 6.2.1.3), encoded by LCA211_RS03580. MetaNetX MNXR27606.
- Acetyl-ACP + H+ + Malonyl-[acyl-carrier protein] => acyl carrier protein + Acetoacetyl-ACP + CO2 in the cytoplasm. beta-ketoacyl-ACP synthase (EC 2.3.1.41), encoded by LCA211_RS04980 and LCA211_RS05000. MetaNetX MNXR83172.
- Acetoacetyl-ACP + H+ + NADPH <=> (3R)-3-Hydroxyacyl-[acyl-carrier protein] + NADP+ in the cytoplasm. 3-oxoacyl-[acyl-carrier-protein] reductase (n-C4:0) (EC 1.1.1.100), encoded by LCA211_RS01985 or LCA211_RS10315 or LCA211_RS01855. MetaNetX MNXR74285.
- (3R)-3-Hydroxyacyl-[acyl-carrier protein] => But-2-enoyl-[acyl-carrier protein] + H2O in the cytoplasm. 3-hydroxyacyl-[acyl-carrier-protein] dehydratase (n-C4:0) (EC 4.2.1.59), no gene assigned. MetaNetX MNXR71008.
- But-2-enoyl-[acyl-carrier protein] + H+ + NADH => Butyryl-ACP (n-C4:0ACP) + NAD+ in the cytoplasm. enoyl-[acyl-carrier-protein] reductase (NADH) (n-C4:0) (EC 1.3.1.9), no gene assigned.
- Butyryl-ACP (n-C4:0ACP) + H+ + Malonyl-[acyl-carrier protein] => 3-Oxohexanoyl-[acyl-carrier protein] + acyl carrier protein + CO2 in the cytoplasm. 3-oxoacyl-[acyl-carrier-protein] synthase (n-C6:0) (EC 2.3.1.41), encoded by LCA211_RS05000 and LCA211_RS04980. MetaNetX MNXR81385.
- 3-Oxohexanoyl-[acyl-carrier protein] + H+ + NADPH <=> (R)-3-Hydroxyhexanoyl-[acyl-carrier protein] + NADP+ in the cytoplasm. 3-oxoacyl-[acyl-carrier-protein] reductase (n-C6:0) (EC 1.1.1.100), encoded by LCA211_RS10315 or LCA211_RS01985 or LCA211_RS01855. MetaNetX MNXR68190.
- (R)-3-Hydroxyhexanoyl-[acyl-carrier protein] => H2O + trans-Hex-2-enoyl-[acyl-carrier protein] in the cytoplasm. 3-hydroxyacyl-[acyl-carrier-protein] dehydratase (n-C6:0) (EC 4.2.1.59), no gene assigned. MetaNetX MNXR68177.
- H+ + NADH + trans-Hex-2-enoyl-[acyl-carrier protein] => Hexanoyl-ACP (n-C6:0ACP) + NAD+ in the cytoplasm. enoyl-[acyl-carrier-protein] reductase (NADH) (n-C6:0) (EC 1.3.1.9), no gene assigned. MetaNetX MNXR68780.
- H+ + Hexanoyl-ACP (n-C6:0ACP) + Malonyl-[acyl-carrier protein] => 3-Oxooctanoyl-[acyl-carrier protein] + acyl carrier protein + CO2 in the cytoplasm. 3-oxoacyl-[acyl-carrier-protein] synthase (n-C8:0) (EC 2.3.1.41), encoded by LCA211_RS05000 and LCA211_RS04980. MetaNetX MNXR81386.
- 3-Oxooctanoyl-[acyl-carrier protein] + H+ + NADPH <=> (R)-3-Hydroxyoctanoyl-[acyl-carrier protein] + NADP+ in the cytoplasm. 3-oxoacyl-[acyl-carrier-protein] reductase (n-C8:0) (EC 1.1.1.100), encoded by LCA211_RS01985 or LCA211_RS10315 or LCA211_RS01855. MetaNetX MNXR68191.
- (R)-3-Hydroxyoctanoyl-[acyl-carrier protein] => H2O + trans-Oct-2-enoyl-[acyl-carrier protein] in the cytoplasm. 3-hydroxyacyl-[acyl-carrier-protein] dehydratase (n-C8:0) (EC 4.2.1.59), no gene assigned. MetaNetX MNXR68178.
- H+ + NADH + trans-Oct-2-enoyl-[acyl-carrier protein] => NAD+ + Octanoyl-ACP (n-C8:0ACP) in the cytoplasm. enoyl-[acyl-carrier-protein] reductase (NADH) (n-C8:0) (EC 1.3.1.9), no gene assigned. MetaNetX MNXR68782.
- H+ + Malonyl-[acyl-carrier protein] + Octanoyl-ACP (n-C8:0ACP) => 3-Oxodecanoyl-[acyl-carrier protein] + acyl carrier protein + CO2 in the cytoplasm. 3-oxoacyl-[acyl-carrier-protein] synthase (n-C10:0) (EC 2.3.1.41), encoded by LCA211_RS05000 and LCA211_RS04980. MetaNetX MNXR81380.
- 3-Oxodecanoyl-[acyl-carrier protein] + H+ + NADPH <=> (R)-3-Hydroxydecanoyl-[acyl-carrier protein] + NADP+ in the cytoplasm. 3-oxoacyl-[acyl-carrier-protein] reductase (n-C10:0) (EC 1.1.1.100), encoded by LCA211_RS01855 or LCA211_RS01985 or LCA211_RS10315. MetaNetX MNXR68183.
- (R)-3-Hydroxydecanoyl-[acyl-carrier protein] => H2O + trans-Dec-2-enoyl-[acyl-carrier protein] in the cytoplasm. 3-hydroxyacyl-[acyl-carrier-protein] dehydratase (n-C10:0) (EC 4.2.1.59), no gene assigned. MetaNetX MNXR68167.
- H+ + NADH + trans-Dec-2-enoyl-[acyl-carrier protein] => Decanoyl-ACP (n-C10:0ACP) + NAD+ in the cytoplasm. enoyl-[acyl-carrier-protein] reductase (NADH) (n-C10:0) (EC 1.3.1.9), no gene assigned. MetaNetX MNXR68768.
- Decanoyl-ACP (n-C10:0ACP) + H+ + Malonyl-[acyl-carrier protein] => 3-Oxododecanoyl-[acyl-carrier protein] + acyl carrier protein + CO2 in the cytoplasm. 3-oxoacyl-[acyl-carrier-protein] synthase (n-C12:0) (EC 2.3.1.41), encoded by LCA211_RS05000 and LCA211_RS04980. MetaNetX MNXR81381.
- 3-Oxododecanoyl-[acyl-carrier protein] + H+ + NADPH <=> (R)-3-Hydroxydodecanoyl-[acyl-carrier protein] + NADP+ in the cytoplasm. 3-oxoacyl-[acyl-carrier-protein] reductase (n-C12:0) (EC 1.1.1.100), encoded by LCA211_RS01855 or LCA211_RS10315 or LCA211_RS01985. MetaNetX MNXR68184.
- (R)-3-Hydroxydodecanoyl-[acyl-carrier protein] => H2O + trans-Dodec-2-enoyl-[acyl-carrier protein] in the cytoplasm. 3-hydroxyacyl-[acyl-carrier-protein] dehydratase (n-C12:0) (EC 4.2.1.59), no gene assigned. MetaNetX MNXR68168.
- H+ + NADH + trans-Dodec-2-enoyl-[acyl-carrier protein] => Dodecanoyl-ACP (n-C12:0ACP) + NAD+ in the cytoplasm. enoyl-[acyl-carrier-protein] reductase (NADH) (n-C12:0) (EC 1.3.1.9), no gene assigned. MetaNetX MNXR68770.
- Dodecanoyl-ACP (n-C12:0ACP) + H+ + Malonyl-[acyl-carrier protein] => 3-Oxotetradecanoyl-[acyl-carrier protein] + acyl carrier protein + CO2 in the cytoplasm. 3-oxoacyl-[acyl-carrier-protein] synthase (n-C14:0) (EC 2.3.1.41), encoded by LCA211_RS04980 and LCA211_RS05000. MetaNetX MNXR81382.
- 3-Oxotetradecanoyl-[acyl-carrier protein] + H+ + NADPH <=> (R)-3-Hydroxytetradecanoyl-[acyl-carrier protein] + NADP+ in the cytoplasm. 3-oxoacyl-[acyl-carrier-protein] reductase (n-C14:0) (EC 1.1.1.100), encoded by LCA211_RS01855 or LCA211_RS10315 or LCA211_RS01985. MetaNetX MNXR68185.
- (R)-3-Hydroxytetradecanoyl-[acyl-carrier protein] => H2O + trans-Tetradec-2-enoyl-[acyl-carrier protein] in the cytoplasm. 3-hydroxyacyl-[acyl-carrier-protein] dehydratase (n-C14:0) (EC 4.2.1.59), no gene assigned. MetaNetX MNXR68170.
- H+ + NADH + trans-Tetradec-2-enoyl-[acyl-carrier protein] => Myristoyl-ACP (n-C14:0ACP) + NAD+ in the cytoplasm. enoyl-[acyl-carrier-protein] reductase (NADH) (n-C14:0) (EC 1.3.1.9), no gene assigned. MetaNetX MNXR68773.
- H+ + Malonyl-[acyl-carrier protein] + Myristoyl-ACP (n-C14:0ACP) => 3-Oxohexadecanoyl-[acyl-carrier protein] + acyl carrier protein + CO2 in the cytoplasm. 3-oxoacyl-[acyl-carrier-protein] synthase (n-C16:0) (EC 2.3.1.41), encoded by LCA211_RS04980 and LCA211_RS05000. MetaNetX MNXR81383.
- 3-Oxohexadecanoyl-[acyl-carrier protein] + H+ + NADPH <=> R-3-hydroxypalmitoyl-[acyl-carrier protein] + NADP+ in the cytoplasm. 3-oxoacyl-[acyl-carrier-protein] reductase (n-C16:0) (EC 1.1.1.100), encoded by LCA211_RS01855 or LCA211_RS01985 or LCA211_RS10315. MetaNetX MNXR68186.
- R-3-hydroxypalmitoyl-[acyl-carrier protein] => H2O + trans-Hexadec-2-enoyl-[acyl-carrier protein] in the cytoplasm. 3-hydroxyacyl-[acyl-carrier-protein] dehydratase (n-C16:0) (EC 4.2.1.59), no gene assigned. MetaNetX MNXR68172.
- H+ + NADH + trans-Hexadec-2-enoyl-[acyl-carrier protein] => NAD+ + Palmitoyl-ACP (n-C16:0ACP) in the cytoplasm. enoyl-[acyl-carrier-protein] reductase (NADH) (n-C16:0) (EC 1.3.1.9), no gene assigned. MetaNetX MNXR74372.
- H+ + Malonyl-[acyl-carrier protein] + Palmitoyl-ACP (n-C16:0ACP) => 3-Oxooctadecanoyl-[acyl-carrier protein] + acyl carrier protein + CO2 in the cytoplasm. 3-oxoacyl-[acyl-carrier-protein] synthase (n-C18:0) (EC 2.3.1.41), encoded by LCA211_RS05000 and LCA211_RS04980. MetaNetX MNXR79893.
- 3-Oxooctadecanoyl-[acyl-carrier protein] + H+ + NADPH <=> (R)-3-Hydroxyoctadecanoyl-[acyl-carrier protein] + NADP+ in the cytoplasm. 3-oxoacyl-[acyl-carrier-protein] reductase (n-C18:0) (EC 1.1.1.100), encoded by LCA211_RS01985 or LCA211_RS10315 or LCA211_RS01855. MetaNetX MNXR27735.
- (R)-3-Hydroxyoctadecanoyl-[acyl-carrier protein] => H2O + trans-octadec-2-enoyl-[acyl-carrier protein] in the cytoplasm. 3-hydroxyacyl-[acyl-carrier-protein] dehydratase (n-C18:0) (EC 4.2.1.59), no gene assigned. MetaNetX MNXR27736.
- H+ + NADH + trans-octadec-2-enoyl-[acyl-carrier protein] => NAD+ + Octadecanoyl-ACP (n-C18:0ACP) in the cytoplasm. enoyl-[acyl-carrier-protein] reductase (NADH) (n-C18:0) (EC 1.3.1.9), no gene assigned. MetaNetX MNXR27738.